Cardiolipin Biosynthesis CL(18:4(6Z,9Z,12Z,15Z)/16:1(9Z)/20:2(11Z,14Z)/22:5(7Z,10Z,13Z,16Z,19Z)) (SMP0659896)

Organism: Rattus norvegicus
Category: Metabolite Pathway / Metabolic

Description:
Cardiolipin (CL) is an important component of the inner mitochondrial membrane where it constitutes about 20% of the total lipid composition. It is essential for the optimal function of numerous enzymes that are involved in mitochondrial energy metabolism (Wikipedia). Cardiolipin biosynthesis occurs mainly in the mitochondria, but there also exists an alternative synthesis route for CDP-diacylglycerol that takes place in the endoplasmic reticulum. This second route may supplement this pathway. All membrane-localized enzymes are coloured dark green in the image. First, dihydroxyacetone phosphate (or glycerone phosphate) from glycolysis is used by the cytosolic enzyme glycerol-3-phosphate dehydrogenase [NAD(+)] to synthesize sn-glycerol 3-phosphate. Second, the mitochondrial outer membrane enzyme glycerol-3-phosphate acyltransferase esterifies an acyl-group to the sn-1 position of sn-glycerol 3-phosphate to form 1-acyl-sn-glycerol 3-phosphate (lysophosphatidic acid or LPA). Third, the enzyme 1-acyl-sn-glycerol-3-phosphate acyltransferase converts LPA into phosphatidic acid (PA or 1,2-diacyl-sn-glycerol 3-phosphate) by esterifying an acyl-group to the sn-2 position of the glycerol backbone. PA is then transferred to the inner mitochondrial membrane to continue cardiolipin synthesis. Fourth, magnesium-dependent phosphatidate cytidylyltransferase catalyzes the conversion of PA into CDP-diacylglycerol. Fifth, CDP-diacylglycerol--glycerol-3-phosphate 3-phosphatidyltransferase synthesizes phosphatidylglycerophosphate (PGP). Sixth, phosphatidylglycerophosphatase and protein-tyrosine phosphatase dephosphorylates PGP to form phosphatidylglycerol (PG). Last, cardiolipin synthase catalyzes the synthesis of cardiolipin by transferring a phosphatidyl group from a second CDP-diacylglycerol to PG. It requires a divalent metal cation cofactor.

References:
PMID 15057822, PMID 22673903, PMID 15489334, PMID 15632090